One subsystem of KBase model GCF_000023245.1, a genome-scale metabolic model of Actinosynnema mirum DSM 43827: 5 reactions and 16 genes.
The model file names no subsystems; reactions are grouped by the subsystem or pathway that their identifiers have in BiGG, VMH, KEGG or MetaCyc, so a group may be only a fragment of its pathway.

1. 2-phenylacetamide amidohydrolase, EC 3.5.1.4
   H2O + H+ + 2-Phenylacetamide <-> NH3 + PACT  (cytosol)
   Genes: AMIR_RS28380 and AMIR_RS23190

2. L-phenylalanine carboxy-lyase (phenylethylamine-forming), EC 4.1.1.28, 4.1.1.53
   L-Phenylalanine + H+ -> CO2 + Phenethylamine  (cytosol)
   Genes: AMIR_RS11365 and AMIR_RS28180

3. (S)-3-hydroxyacyl-CoA:NAD+ oxidoreductase, EC 1.1.1.157, 1.1.1.35
   NAD + 4 H+ + (3S)-3-Hydroxyadipyl-CoA <-> NADH + 3-Oxoadipyl-CoA  (cytosol)
   Genes: AMIR_RS16380 and AMIR_RS10400 and AMIR_RS21765 and AMIR_RS07750 and AMIR_RS28100 and AMIR_RS15915 and AMIR_RS00240

4. L-Phenylalanine:2-oxoglutarate aminotransferase, EC 2.6.1.1, 2.6.1.5, 2.6.1.57
   2-Oxoglutarate + L-Phenylalanine <-> L-Glutamate + Phenylpyruvate  (cytosol)
   Genes: AMIR_RS28355 and AMIR_RS00745 and AMIR_RS21835

5. Phenylpyruvate:oxygen oxidoreductase (hydroxylating,decarboxylating), EC 1.13.11.27
   O2 + Phenylpyruvate -> CO2 + 2-Hydroxyphenylacetate  (cytosol)
   Genes: AMIR_RS03550 and AMIR_RS22830

Subsystem: Phenylalanine metabolism